Valine, leucine, and isoleucine metabolism in Prevotella multiformis DSM 16608
Subsystem of EMBL GEMs Prevotella multiformis DSM 16608, a genome-scale metabolic model of Prevotella multiformis DSM 16608. It holds 5 reactions and 2 genes.
The model file names no subsystems; reactions are grouped by the subsystem or pathway that their identifiers have in BiGG, VMH, KEGG or MetaCyc, so a group may be only a fragment of its pathway.

1. Isoleucine transaminase (ILETA), EC 2.6.1.42
   2-Oxoglutarate + L-Isoleucine <=> (S)-3-Methyl-2-oxopentanoate + L-Glutamate  (cytosol)
   Genes: WP_007368696.1

2. Leucine transaminase (LEUTA), EC 2.6.1.67
   2-Oxoglutarate + L-Leucine <=> 4-Methyl-2-oxopentanoate + L-Glutamate  (cytosol)
   Genes: WP_007368696.1

3. Valine transaminase (VALTA), EC 2.6.1.6
   2-Oxoglutarate + L-Valine <=> 3-Methyl-2-oxobutanoate + L-Glutamate  (cytosol)
   Genes: WP_007368696.1

4. Valine dehydrogenase (VALDHr), EC 1.4.1.23, 1.4.1.9
   H2O + NAD+ + L-Valine <=> 3-Methyl-2-oxobutanoate + H+ + NADH + Ammonium  (cytosol)

5. L-threonine deaminase (THRD_L), EC 4.3.1.19
   L-Threonine => 2-Oxobutanoate + Ammonium  (cytosol)
   Genes: WP_007368622.1

Genes: WP_007368696.1, WP_007368622.1